# Bacterial secretion system - Mesomycoplasma hyorhinis MCLD
KEGG pathway mhm03070
Organism: Mesomycoplasma hyorhinis MCLD (Prokaryotes > Bacteria > Mycoplasmatota > Mesomycoplasma)
The steps and any description are KEGG's general ones. This genome's genes are matched to them by orthology.
Class: Environmental Information Processing > Membrane transport

Gram-negative bacteria secrete a wide range of proteins whose functions include biogenesis of organelles, such as pilli and flagella, nutrient acquisition, virulence, and efflux of drugs and other toxins. Six distinct secretion systems have been shown to mediate protein export through the inner and outer membranes of Gram-negative bacteria. These pathways are highly conserved throughout the Gram-negative bacterial species. In Gram-positive bacteria, secreted proteins are commonly translocated across the single membrane by the Sec pathway or the two-arginine (Tat) pathway.

Genes:
- secA (SRH_02925): preprotein translocase subunit SecA [K03070; EC 7.4.2.8]
- SRH_03550: preprotein translocase subunit SecG [K03075]
- secY (SRH_04020): preprotein translocase subunit SecY [K03076]
- SRH_03880: signal recognition particle subunit SRP54 [K03106; EC 3.6.5.4]
- SRH_01680: fused signal recognition particle receptor [K03110]
- SRH_02190: YidC/Oxa1 family membrane protein insertase [K03217]
- SRH_01310: SecD/SecF fusion protein [K12257]
